Purine and Pyrimidine Biosynthesis in Lactobacillus kalixensis DSM 16043
Subsystem of Lactobacillus kalixensis DSM 16043 (Bhagyasri20/ScRNA_seq), a genome-scale metabolic model of Lactobacillus kalixensis DSM 16043. It holds 19 reactions and 22 genes.
The model file names no subsystems; reactions are grouped by the subsystem or pathway that their identifiers have in BiGG, VMH, KEGG or MetaCyc, so a group may be only a fragment of its pathway.

reaction | equation | compartment | EC | gene rule | PMID
Aspartate carbamoyltransferase | L-aspartate + Carbamoyl phosphate => N-Carbamoyl-L-aspartate + H+ + phosphate | cytosol | 2.1.3.2 | FC46_RS07685 | -
Dihydroorotase | (S)-dihydroorotate + H2O <=> N-Carbamoyl-L-aspartate + H+ | cytosol | 3.5.2.3 | FC46_RS07690 | -
CTP Synthase (Glutamine) | ATP-energy + L-glutamine + H2O + UTP => ADP + CTP + L-glutamate + 2 H+ + phosphate | cytosol | 6.3.4.2 | FC46_RS04230 | -
Dihydoorotic acid dehydrogenase (quinone8) | (S)-dihydroorotate + Ubiquinone-8 => Orotate + Ubiquinol-8 | cytosol | - | unknown gene and FC46_RS07675 | -
Dihydroorotic acid (menaquinone-8) | (S)-dihydroorotate + Menaquinone 8 => Menaquinol 8 + Orotate | cytosol | - | unknown gene and FC46_RS07675 | -
GMP Synthase | ATP-energy + L-glutamine + H2O + Xanthosine 5-phosphate => AMP + L-glutamate + GMP + 2 H+ + Diphosphate | cytosol | 6.3.5.2 | - | -
Guanylate kinase (GMPdATP) | DATP + GMP <=> DADP + GDP | cytosol | 2.7.4.8 | FC46_RS06370 or FC46_RS02630 | -
GMP Reductase | GMP + 2 H+ + NADPH => IMP + NADP+ + Ammonium | cytosol | 1.7.1.7 | FC46_RS08735 | -
Adenylosuccinate Synthase | L-aspartate + GTP + IMP => N6-(1,2-Dicarboxyethyl)-AMP + GDP + 2 H+ + phosphate | cytosol | 6.3.4.4 | FC46_RS08730 | -
Adenylsuccinate lyase | N6-(1,2-Dicarboxyethyl)-AMP <=> AMP + Fumarate | cytosol | 4.3.2.2 | FC46_RS08040 | -
Adenylosuccinate lyase | (S)-2-[5-Amino-1-(5-phospho-D-ribosyl)imidazole-4-carboxamido]succinate <=> 5-Amino-1-(5-Phospho-D-ribosyl)imidazole-4-carboxamide + Fumarate | cytosol | 4.3.2.2 | FC46_RS08040 | -
Phosphoribosylaminoimidazolecarboxamide Formyltransferase | 10-Formyltetrahydrofolate + 5-Amino-1-(5-Phospho-D-ribosyl)imidazole-4-carboxamide <=> 5-Formamido-1-(5-phospho-D-ribosyl)imidazole-4-carboxamide + 5,6,7,8-Tetrahydrofolate | cytosol | 2.1.2.3 | FC46_RS03445 and FC46_RS03445 | -
IMP Cyclohydrolase | H2O + IMP <=> 5-Formamido-1-(5-phospho-D-ribosyl)imidazole-4-carboxamide | cytosol | 2.1.2.3, 3.5.4.10 | FC46_RS03445 and FC46_RS03445 | -
Orotidine-5'-Phosphate Decarboxylase | H+ + Orotidine 5-phosphate => CO2 + UMP | cytosol | 4.1.1.23 | FC46_RS07670 | -
Pseudouridylate synthase | Alpha-D-ribose 5-phosphate + Uracil <=> H2O + Pseudouridine 5-phosphate | cytosol | - | (FC46_RS01465 and FC46_RS03525) or (FC46_RS01075 and unknown gene and FC46_RS03110 and unknown gene and FC46_RS03290 and unknown gene) | -
Glutamine Phosphoribosyldiphosphate Amidotransferase | L-glutamine + H2O + 5-Phospho-alpha-D-ribose 1-diphosphate => L-glutamate + Diphosphate + 5-Phospho-beta-D-ribosylamine | cytosol | 2.4.2.14 | FC46_RS03455 | -
Phosphoribosylaminoimidazolesuccinocarboxamide synthase | 5-amino-1-(5-phospho-D-ribosyl)imidazole-4-carboxylate + L-aspartate + ATP-energy => (S)-2-[5-Amino-1-(5-phospho-D-ribosyl)imidazole-4-carboxamido]succinate + ADP + H+ + phosphate | cytosol | 6.3.2.6 | FC46_RS03475 | -
Phosphoribosylformylglycinamidine Synthase | ATP-energy + N2-Formyl-N1-(5-phospho-D-ribosyl)glycinamide + L-glutamine + H2O => ADP + 2-(Formamido)-N1-(5-phospho-D-ribosyl)acetamidine + L-glutamate + phosphate + 2 H+ | cytosol | 6.3.5.3 | FC46_RS03460 and FC46_RS03465 and FC46_RS03470 | -
Phosphoribosylaminoimidazole synthase | ATP-energy + 2-(Formamido)-N1-(5-phospho-D-ribosyl)acetamidine => ADP + 5-amino-1-(5-phospho-D-ribosyl)imidazole + phosphate + H+ | cytosol | 6.3.3.1 | FC46_RS03450 | -